# Microbial metabolism in diverse environments - Carnobacterium sp. PL17GRE32
KEGG pathway carn01120
Organism: Carnobacterium sp. PL17GRE32 (Prokaryotes > Bacteria > Bacilli > Carnobacterium)
Derived from the reference map by orthology, which does not show that the pathway is active here.
Class: Pathway map

Pentose phosphate pathway (Pentose phosphate cycle) (module M00004, complete in this genome)
1. beta-D-Glucose 6-phosphate <=> D-Glucono-1,5-lactone 6-phosphate. beta-D-Glucose 6-phosphate + NADP+ <=> D-Glucono-1,5-lactone 6-phosphate + NADPH + H+ (R02736, EC 1.1.1.363, 1.1.1.49). Catalysed by glucose-6-phosphate 1-dehydrogenase: zwf (FPV25_08010). Alternatively: beta-D-Glucose 6-phosphate + NAD+ <=> D-Glucono-1,5-lactone 6-phosphate + NADH + H+ (R10907, EC 1.1.1.363). Catalysed by glucose-6-phosphate 1-dehydrogenase: zwf.
2. D-Glucono-1,5-lactone 6-phosphate <=> 6-Phospho-D-gluconate. D-Glucono-1,5-lactone 6-phosphate + H2O <=> 6-Phospho-D-gluconate (R02035, EC 3.1.1.31). Catalysed by 6-phosphogluconolactonase: FPV25_00525.
3. 6-Phospho-D-gluconate <=> D-Ribulose 5-phosphate. 6-Phospho-D-gluconate + NADP+ <=> D-Ribulose 5-phosphate + CO2 + NADPH + H+ (R01528, EC 1.1.1.44). Catalysed by 6-phosphogluconate dehydrogenase: gndA (FPV25_06105), gnd (FPV25_08215). Alternatively: 6-Phospho-D-gluconate + NAD+ <=> D-Ribulose 5-phosphate + CO2 + NADH + H+ (R10221, EC 1.1.1.343). Catalysed by 6-phosphogluconate dehydrogenase: gndA, gnd.
4. D-Ribulose 5-phosphate <=> D-Xylulose 5-phosphate (R01529, EC 5.1.3.1). Catalysed by ribulose-phosphate 3-epimerase: FPV25_02435.
5. From the product of step 3: D-Ribulose 5-phosphate <=> D-Ribose 5-phosphate. D-Ribose 5-phosphate <=> D-Ribulose 5-phosphate (R01056, EC 5.3.1.6). Catalysed by ribose 5-phosphate isomerase A: rpiA (FPV25_02125).
6. D-Ribose 5-phosphate + D-Xylulose 5-phosphate <=> Sedoheptulose 7-phosphate + D-Glyceraldehyde 3-phosphate. Sedoheptulose 7-phosphate + D-Glyceraldehyde 3-phosphate <=> D-Ribose 5-phosphate + D-Xylulose 5-phosphate (R01641, EC 2.2.1.1). Catalysed by transketolase: tkt (FPV25_03930).
7. Sedoheptulose 7-phosphate + D-Glyceraldehyde 3-phosphate <=> D-Erythrose 4-phosphate + D-Fructose 6-phosphate (R08575, EC 2.2.1.2). Catalysed by transaldolase: FPV25_01390, fsa (FPV25_03935).
8. D-Erythrose 4-phosphate + D-Xylulose 5-phosphate <=> D-Fructose 6-phosphate + D-Glyceraldehyde 3-phosphate. D-Fructose 6-phosphate + D-Glyceraldehyde 3-phosphate <=> D-Erythrose 4-phosphate + D-Xylulose 5-phosphate (R01067, EC 2.2.1.1). Catalysed by transketolase: tkt.
9. D-Fructose 6-phosphate <=> alpha-D-Glucose 6-phosphate. alpha-D-Glucose 6-phosphate <=> D-Fructose 6-phosphate (R13199, EC 5.3.1.9). Catalysed by glucose-6-phosphate isomerase: FPV25_06455.
10. alpha-D-Glucose 6-phosphate <=> beta-D-Glucose 6-phosphate (R02739, EC 5.3.1.9). Catalysed by glucose-6-phosphate isomerase: FPV25_06455.

Pentose phosphate pathway, archaea, fructose-6P => ribose-5P (module M00580, complete in this genome)
1. D-Fructose 6-phosphate <=> D-arabino-Hex-3-ulose 6-phosphate. D-arabino-Hex-3-ulose 6-phosphate <=> D-Fructose 6-phosphate (R05339, EC 5.3.1.27). Catalysed by 6-phospho-3-hexuloisomerase: hxlB (FPV25_08820).
2. D-arabino-Hex-3-ulose 6-phosphate <=> D-Ribulose 5-phosphate. D-Ribulose 5-phosphate + Formaldehyde <=> D-arabino-Hex-3-ulose 6-phosphate (R05338, EC 4.1.2.43). Catalysed by 3-hexulose-6-phosphate synthase: hxlA (FPV25_08815).
3. D-Ribulose 5-phosphate <=> D-Ribose 5-phosphate. Reaction R01056 (rpiA), as in step 5 of module M00004.

Phosphate acetyltransferase-acetate kinase pathway, acetyl-CoA => acetate (module M00579, complete in this genome)
1. Acetyl-CoA <=> Acetyl phosphate. Acetyl-CoA + Orthophosphate <=> CoA + Acetyl phosphate (R00230, EC 2.3.1.8). Catalysed by phosphate acetyltransferase: pta (FPV25_09045).
2. Acetyl phosphate <=> Acetate. ATP + Acetate <=> ADP + Acetyl phosphate (R00315, EC 2.7.2.1). Catalysed by acetate kinase: FPV25_01315.

Reductive pentose phosphate cycle (Calvin cycle) (module M00165, partly present)
1. CO2 + D-Ribulose 1,5-bisphosphate <=> 3-Phospho-D-glycerate. Reaction R00024. No gene is listed for this step.
2. 3-Phospho-D-glycerate <=> 3-Phospho-D-glyceroyl phosphate. ATP + 3-Phospho-D-glycerate <=> ADP + 3-Phospho-D-glyceroyl phosphate (R01512, EC 2.7.2.3). Catalysed by phosphoglycerate kinase: FPV25_01905.
3. 3-Phospho-D-glyceroyl phosphate <=> D-Glyceraldehyde 3-phosphate. D-Glyceraldehyde 3-phosphate + Orthophosphate + NAD+ <=> 3-Phospho-D-glyceroyl phosphate + NADH + H+ (R01061, EC 1.2.1.12). Catalysed by glyceraldehyde 3-phosphate dehydrogenase (phosphorylating): gap (FPV25_01900).
4. D-Glyceraldehyde 3-phosphate <=> Glycerone phosphate (R01015, EC 5.3.1.1). Catalysed by triosephosphate isomerase (TIM): FPV25_01910.
5. D-Glyceraldehyde 3-phosphate + Glycerone phosphate <=> D-Fructose 1,6-bisphosphate. D-Fructose 1,6-bisphosphate <=> Glycerone phosphate + D-Glyceraldehyde 3-phosphate (R01068, EC 4.1.2.13). Catalysed by fructose-bisphosphate aldolase, class I: FPV25_05960.
6. D-Fructose 1,6-bisphosphate <=> D-Fructose 6-phosphate. D-Fructose 1,6-bisphosphate + H2O <=> D-Fructose 6-phosphate + Orthophosphate (R00762, EC 3.1.3.11). Catalysed by fructose-1,6-bisphosphatase III: FPV25_01980.
7. D-Fructose 6-phosphate + D-Glyceraldehyde 3-phosphate <=> D-Erythrose 4-phosphate + D-Xylulose 5-phosphate. Reaction R01067 (tkt), as in step 8 of module M00004.
8. D-Erythrose 4-phosphate + Glycerone phosphate <=> Sedoheptulose 1,7-bisphosphate. Sedoheptulose 1,7-bisphosphate <=> Glycerone phosphate + D-Erythrose 4-phosphate (R01829, EC 4.1.2.13). Catalysed by fructose-bisphosphate aldolase, class I: FPV25_05960.
9. From the product of step 7: D-Erythrose 4-phosphate + D-Fructose 6-phosphate <=> Sedoheptulose 7-phosphate + D-Glyceraldehyde 3-phosphate. Reaction R08575 (FPV25_01390, fsa), as in step 7 of module M00004.
10. From the product of step 8: Sedoheptulose 1,7-bisphosphate <=> Sedoheptulose 7-phosphate. Reaction R01845. No gene is listed for this step.
11. Sedoheptulose 7-phosphate + D-Glyceraldehyde 3-phosphate <=> D-Ribose 5-phosphate + D-Xylulose 5-phosphate. Reaction R01641 (tkt), as in step 6 of module M00004.
12. D-Ribose 5-phosphate <=> D-Ribulose 5-phosphate. Reaction R01056 (rpiA), as in step 5 of module M00004.
13. From the product of step 11: D-Xylulose 5-phosphate <=> D-Ribulose 5-phosphate. Reaction R01529 (FPV25_02435), as in step 4 of module M00004.
14. D-Ribulose 5-phosphate <=> D-Ribulose 1,5-bisphosphate. Reaction R01523. No gene is listed for this step.

Further reactions
* Acetyl-CoA <=> Malonyl-CoA. ATP + Acetyl-CoA + HCO3- <=> ADP + Orthophosphate + Malonyl-CoA (R00742, EC 6.4.1.2). Catalysed by acetyl-CoA carboxylase, biotin carboxylase subunit: accC (FPV25_01215); acetyl-CoA carboxylase carboxyl transferase subunit alpha: FPV25_01205; acetyl-CoA carboxylase carboxyl transferase subunit beta: FPV25_01210; acetyl-CoA carboxylase biotin carboxyl carrier protein: accB (FPV25_01225).
* (S)-3-Hydroxybutanoyl-CoA <=> Acetoacetyl-CoA. (S)-3-Hydroxybutanoyl-CoA + NAD+ <=> Acetoacetyl-CoA + NADH + H+ (R01975, EC 1.1.1.35). Catalysed by 3-hydroxyacyl-CoA dehydrogenase: FPV25_02845.
* Acetoacetyl-CoA <=> Acetyl-CoA. 2 Acetyl-CoA <=> CoA + Acetoacetyl-CoA (R00238, EC 2.3.1.16, 2.3.1.9). Catalysed by acetyl-CoA C-acetyltransferase: FPV25_00760, FPV25_04360; acetyl-CoA acyltransferase: FPV25_02850.
* Catechol <=> 2-Hydroxymuconate semialdehyde. Catechol + Oxygen <=> 2-Hydroxymuconate semialdehyde (R00816, EC 1.13.11.2). Catalysed by catechol 2,3-dioxygenase: FPV25_08680.
* gamma-Oxalocrotonate <=> 2-Hydroxy-2,4-pentadienoate. gamma-Oxalocrotonate <=> 2-Hydroxy-2,4-pentadienoate + CO2 (R02602, EC 4.1.1.77). Catalysed by 2-oxo-3-hexenedioate decarboxylase: FPV25_04350.
* 4-Methylcatechol <=> 2-Hydroxy-5-methyl-cis,cis-muconic semialdehyde. 4-Methylcatechol + Oxygen <=> 2-Hydroxy-5-methyl-cis,cis-muconic semialdehyde (R05295, EC 1.13.11.2). Catalysed by catechol 2,3-dioxygenase: FPV25_08680.
* 2-Oxo-5-methyl-cis-muconate <=> 2-Hydroxy-cis-hex-2,4-dienoate. 2-Oxo-5-methyl-cis-muconate <=> 2-Hydroxy-cis-hex-2,4-dienoate + CO2 (R05374, EC 4.1.1.77). Catalysed by 2-oxo-3-hexenedioate decarboxylase: FPV25_04350.
* Pyruvate <=> Oxaloacetate. ATP + Pyruvate + HCO3- <=> ADP + Orthophosphate + Oxaloacetate (R00344, EC 6.4.1.1). Catalysed by pyruvate carboxylase: FPV25_02235.
* Oxaloacetate + Acetyl-CoA <=> Citrate. Citrate + CoA <=> Acetyl-CoA + H2O + Oxaloacetate (R00351, EC 2.3.3.5). Catalysed by 2-methylcitrate synthase: FPV25_03440.
* 2-Oxoglutarate <=> L-Glutamate. L-Glutamate + NADP+ + H2O <=> 2-Oxoglutarate + Ammonia + NADPH + H+ (R00248, EC 1.4.1.4). Catalysed by glutamate dehydrogenase (NADP+): FPV25_00965.
* Glutaryl-CoA <=> Crotonoyl-CoA. Glutaryl-CoA + Electron-transferring flavoprotein <=> Crotonoyl-CoA + Reduced electron-transferring flavoprotein + CO2 (R02488, EC 1.3.8.6). Catalysed by glutaryl-CoA dehydrogenase: FPV25_02840, FPV25_02870.
* Glycine <=> L-Serine. 5,10-Methylenetetrahydrofolate + Glycine + H2O <=> Tetrahydrofolate + L-Serine (R00945, EC 2.1.2.1). Catalysed by glycine hydroxymethyltransferase: FPV25_00580.
* D-Glycerate <=> 2-Phospho-D-glycerate. D-Glycerate + ATP <=> 2-Phospho-D-glycerate + ADP (R08572, EC 2.7.1.165). Catalysed by glycerate 2-kinase: FPV25_07575.
* 2-Phospho-D-glycerate <=> Phosphoenolpyruvate. 2-Phospho-D-glycerate <=> Phosphoenolpyruvate + H2O (R00658, EC 4.2.1.11). Catalysed by enolase 1/2/3: FPV25_01920.
* 2-(1,2-Epoxy-1,2-dihydrophenyl)acetyl-CoA <=> 2-Oxepin-2(3H)-ylideneacetyl-CoA (R09837, EC 5.3.3.18). Catalysed by 2-(1,2-epoxy-1,2-dihydrophenyl)acetyl-CoA isomerase: FPV25_02855.
* 3-Oxo-5,6-dehydrosuberyl-CoA <=> 5-Carboxy-2-pentenoyl-CoA. 3-Oxo-5,6-dehydrosuberyl-CoA + CoA <=> 5-Carboxy-2-pentenoyl-CoA + Acetyl-CoA (R09839, EC 2.3.1.223). Catalysed by 2-(1,2-epoxy-1,2-dihydrophenyl)acetyl-CoA isomerase: FPV25_02855.
* 3-Oxoadipyl-CoA <=> Succinyl-CoA. Succinyl-CoA + Acetyl-CoA <=> CoA + 3-Oxoadipyl-CoA (R00829, EC 2.3.1.16). Catalysed by acetyl-CoA acyltransferase: FPV25_02850.
* Formate + Tetrahydrofolate <=> 10-Formyltetrahydrofolate. Tetrahydrofolate + Formate + ATP <=> ADP + Orthophosphate + 10-Formyltetrahydrofolate (R00943, EC 6.3.4.3). Catalysed by formate--tetrahydrofolate ligase: FPV25_07940.
* 10-Formyltetrahydrofolate <=> 5,10-Methenyltetrahydrofolate. 5,10-Methenyltetrahydrofolate + H2O <=> 10-Formyltetrahydrofolate + H+ (R01655, EC 3.5.4.9). Catalysed by methylenetetrahydrofolate dehydrogenase (NADP+) / methenyltetrahydrofolate cyclohydrolase: FPV25_00300.
* 5,10-Methenyltetrahydrofolate <=> 5,10-Methylenetetrahydrofolate. 5,10-Methylenetetrahydrofolate + NADP+ <=> 5,10-Methenyltetrahydrofolate + NADPH (R01220, EC 1.5.1.5). Catalysed by methylenetetrahydrofolate dehydrogenase (NADP+) / methenyltetrahydrofolate cyclohydrolase: FPV25_00300.
* 5,10-Methylenetetrahydrofolate <=> 5-Methyltetrahydrofolate. 5-Methyltetrahydrofolate + NAD+ <=> 5,10-Methylenetetrahydrofolate + NADH + H+ (R07168, EC 1.5.1.54). Catalysed by methylenetetrahydrofolate reductase (NADH): metF (FPV25_05985).
* L-Aspartate <=> 4-Phospho-L-aspartate. ATP + L-Aspartate <=> ADP + 4-Phospho-L-aspartate (R00480, EC 2.7.2.4). Catalysed by aspartate kinase: FPV25_00485.
* 4-Phospho-L-aspartate <=> L-Aspartate 4-semialdehyde. L-Aspartate 4-semialdehyde + Orthophosphate + NADP+ <=> 4-Phospho-L-aspartate + NADPH + H+ (R02291, EC 1.2.1.11). Catalysed by aspartate-semialdehyde dehydrogenase: FPV25_02365.
* Ascorbate <=> L-Ascorbate 6-phosphate. Protein N(pi)-phospho-L-histidine + Ascorbate <=> Protein histidine + L-Ascorbate 6-phosphate (R07671, EC 2.7.1.194). Catalysed by ascorbate PTS system EIIB component: FPV25_02560; ascorbate PTS system EIIC component: FPV25_02565.
* D-Fructose 6-phosphate <=> D-Fructose 1,6-bisphosphate. ATP + D-Fructose 6-phosphate <=> ADP + D-Fructose 1,6-bisphosphate (R00756, EC 2.7.1.11). Catalysed by 6-phosphofructokinase 1: pfkA (FPV25_06245).
* 2-Methylcitrate <=> (Z)-But-2-ene-1,2,3-tricarboxylate. 2-Methylcitrate <=> (Z)-But-2-ene-1,2,3-tricarboxylate + H2O (R04424, EC 4.2.1.79). Catalysed by 2-methylcitrate dehydratase: FPV25_03450.
* Acetaldehyde <=> Acetate. Acetaldehyde + NAD+ + H2O <=> Acetate + NADH + H+ (R00710, EC 1.2.1.3). Catalysed by aldehyde dehydrogenase (NAD+): FPV25_07320.
* Pyruvate <=> Phosphoenolpyruvate. ATP + Pyruvate <=> ADP + Phosphoenolpyruvate (R00200, EC 2.7.1.40). Catalysed by pyruvate kinase: pyk (FPV25_06250), FPV25_07335.
* Pyruvate <=> Acetyl-CoA. Pyruvate + CoA + NAD+ <=> Acetyl-CoA + CO2 + NADH + H+ (R00209, EC 1.2.1.104). Catalysed by pyruvate dehydrogenase E1 component subunit alpha: pdhA (FPV25_02180); pyruvate dehydrogenase E1 component subunit beta: FPV25_02185; dihydrolipoyl dehydrogenase: lpdA (FPV25_02195); pyruvate dehydrogenase E2 component (dihydrolipoyllysine-residue acetyltransferase): FPV25_02190.
* 2-Oxoglutarate <=> Succinyl-CoA. 2-Oxoglutarate + CoA + NAD+ <=> Succinyl-CoA + CO2 + NADH + H+ (R08549, EC 1.2.1.105). Catalysed by dihydrolipoyl dehydrogenase: lpdA.
* Isocitrate <=> 2-Oxoglutarate. Isocitrate + NAD+ <=> 2-Oxoglutarate + CO2 + NADH + H+ (R00709, EC 1.1.1.41). Catalysed by isocitrate dehydrogenase (NAD+): FPV25_04230.
* 3-Phospho-D-glycerate <=> 3-Phosphonooxypyruvate. 3-Phospho-D-glycerate + NAD+ <=> 3-Phosphonooxypyruvate + NADH + H+ (R01513, EC 1.1.1.95). Catalysed by D-3-phosphoglycerate dehydrogenase / 2-oxoglutarate reductase: FPV25_07415.
* Glycerone phosphate <=> Methylglyoxal. Glycerone phosphate <=> Methylglyoxal + Orthophosphate (R01016, EC 4.2.3.3). Catalysed by methylglyoxal synthase: mgsA (FPV25_00115).
* D-Ribose 5-phosphate <=> 5-Phospho-alpha-D-ribose 1-diphosphate. ATP + D-Ribose 5-phosphate <=> AMP + 5-Phospho-alpha-D-ribose 1-diphosphate (R01049, EC 2.7.6.1). Catalysed by ribose-phosphate pyrophosphokinase: FPV25_05630.
* L-Serine <=> O-Acetyl-L-serine. L-Serine + Acetyl-CoA <=> O-Acetyl-L-serine + CoA (R00586, EC 2.3.1.30). Catalysed by serine O-acetyltransferase: FPV25_02540, FPV25_03300.
* Hydrogen sulfide + O-Acetyl-L-serine <=> Acetate + L-Cysteine. O-Acetyl-L-serine + Hydrogen sulfide <=> L-Cysteine + Acetate (R00897, EC 2.5.1.47). Catalysed by cysteine synthase: cysK (FPV25_03305), FPV25_05695.
* L-Serine <=> 5,10-Methylenetetrahydromethanopterin. L-Serine + 5,6,7,8-Tetrahydromethanopterin <=> 5,10-Methylenetetrahydromethanopterin + Glycine + H2O (R09099, EC 2.1.2.1). Catalysed by glycine hydroxymethyltransferase: FPV25_00580.
* 2-Phospho-D-glycerate <=> 3-Phospho-D-glycerate (R01518, EC 5.4.2.11, 5.4.2.12). Catalysed by 2,3-bisphosphoglycerate-dependent phosphoglycerate mutase: gpmA (FPV25_05480); 2,3-bisphosphoglycerate-independent phosphoglycerate mutase: FPV25_01915.
* alpha-D-Glucose 6-phosphate <=> beta-D-Fructose 6-phosphate (R02740, EC 5.3.1.9). Catalysed by glucose-6-phosphate isomerase: FPV25_06455.
* 2,3-Dihydroxytoluene <=> 2-Hydroxy-6-keto-2,4-heptadienoate. 2,3-Dihydroxytoluene + Oxygen <=> 2-Hydroxy-6-keto-2,4-heptadienoate (R04089, EC 1.13.11.2). Catalysed by catechol 2,3-dioxygenase: FPV25_08680.
* S-(Hydroxymethyl)glutathione <=> S-Formylglutathione. S-(Hydroxymethyl)glutathione + NAD+ <=> S-Formylglutathione + NADH + H+ (R06983, EC 1.1.1.284). Catalysed by S-(hydroxymethyl)glutathione dehydrogenase / alcohol dehydrogenase: FPV25_00180, FPV25_02815.
* S-Formylglutathione <=> Formate. S-Formylglutathione + H2O <=> Formate + Glutathione (R00527, EC 3.1.2.12). Catalysed by S-formylglutathione hydrolase: fghA (FPV25_02820).
* D-Gluconic acid <=> 6-Phospho-D-gluconate. ATP + D-Gluconic acid <=> ADP + 6-Phospho-D-gluconate (R01737, EC 2.7.1.12). Catalysed by gluconokinase: FPV25_09050.
* L-Aspartate 4-semialdehyde <=> (2S,4S)-4-Hydroxy-2,3,4,5-tetrahydrodipicolinate. L-Aspartate 4-semialdehyde + Pyruvate <=> (2S,4S)-4-Hydroxy-2,3,4,5-tetrahydrodipicolinate + H2O (R10147, EC 4.3.3.7). Catalysed by 4-hydroxy-tetrahydrodipicolinate synthase: FPV25_02065.
* 2-Oxohept-3-enedioate <=> 2,4-Dihydroxyhept-2-enedioate. 2-Oxohept-3-enedioate + H2O <=> 2,4-Dihydroxyhept-2-enedioate (R04132, EC 4.2.1.-). Catalysed by 2-oxo-hept-3-ene-1,7-dioate hydratase: FPV25_01075.
* 3-Hydroxypimeloyl-CoA <=> 3-Oxopimeloyl-CoA. 3-Hydroxypimeloyl-CoA + NAD+ <=> 3-Oxopimeloyl-CoA + NADH + H+ (R05305, EC 1.1.1.35). Catalysed by 3-hydroxyacyl-CoA dehydrogenase: FPV25_02845.
* 3-Oxopimeloyl-CoA <=> Glutaryl-CoA. 3-Oxopimeloyl-CoA + CoA <=> Glutaryl-CoA + Acetyl-CoA (R05586, EC 2.3.1.16). Catalysed by acetyl-CoA acyltransferase: FPV25_02850.
* Ammonia <=> L-Glutamine. ATP + L-Glutamate + Ammonia <=> ADP + Orthophosphate + L-Glutamine (R00253, EC 6.3.1.2). Catalysed by glutamine synthetase: glnA (FPV25_05310).
* Acrylic acid <=> Acrylamide. Acrylic acid + Ammonia <=> Acrylamide + H2O (R05551, EC 3.5.1.4). Catalysed by amidase: FPV25_04400.
* 3'-Phosphoadenylyl sulfate <=> Adenylyl sulfate. 3'-Phosphoadenylyl sulfate + H2O <=> Adenylyl sulfate + Orthophosphate (R00508, EC 3.1.3.7). Catalysed by bifunctional oligoribonuclease and PAP phosphatase NrnA: FPV25_08020.
* O-Succinyl-L-homoserine + Hydrogen sulfide <=> L-Homocysteine + Succinate (R01288, EC 2.5.1.48). Catalysed by cystathionine gamma-synthase: FPV25_08675.
* D-Glucose 1-phosphate <=> UDP-glucose. UTP + D-Glucose 1-phosphate <=> Diphosphate + UDP-glucose (R00289, EC 2.7.7.9). Catalysed by UTP--glucose-1-phosphate uridylyltransferase: galU (FPV25_02755), FPV25_04960.
* UDP-glucose <=> UDP-glucuronate. UDP-glucose + H2O + 2 NAD+ <=> UDP-glucuronate + 2 NADH + 2 H+ (R00286, EC 1.1.1.22). Catalysed by UDPglucose 6-dehydrogenase: FPV25_05205.
* Ethanol <=> Acetaldehyde. Ethanol + NAD+ <=> Acetaldehyde + NADH + H+ (R00754, EC 1.1.1.1). Catalysed by S-(hydroxymethyl)glutathione dehydrogenase / alcohol dehydrogenase: FPV25_00180, FPV25_02815.
* D-Fructose 1-phosphate <=> Glycerone phosphate. D-Fructose 1-phosphate <=> Glycerone phosphate + D-Glyceraldehyde (R02568, EC 4.1.2.13). Catalysed by fructose-bisphosphate aldolase, class I: FPV25_05960.
* beta-D-Glucose <=> beta-D-Glucose 6-phosphate. ATP + beta-D-Glucose <=> ADP + beta-D-Glucose 6-phosphate (R01600, EC 2.7.1.2). Catalysed by glucokinase: FPV25_07965.
* alpha-D-Glucose <=> alpha-D-Glucose 6-phosphate. ATP + alpha-D-Glucose <=> ADP + alpha-D-Glucose 6-phosphate (R01786, EC 2.7.1.2). Catalysed by glucokinase: FPV25_07965.
* D-Glucose 1-phosphate <=> alpha-D-Glucose 6-phosphate (R00959, EC 5.4.2.2). Catalysed by phosphoglucomutase: FPV25_02765.
* Butanoyl-CoA <=> Crotonoyl-CoA. Butanoyl-CoA + NAD+ <=> Crotonoyl-CoA + NADH + H+ (R01171, EC 1.3.1.44). Catalysed by enoyl-[acyl-carrier protein] reductase / trans-2-enoyl-CoA reductase (NAD+): fabV (FPV25_05955).
* 2-Deoxy-5-keto-D-gluconic acid 6-phosphate <=> Glycerone phosphate. 2-Deoxy-5-keto-D-gluconic acid 6-phosphate <=> 3-Oxopropanoate + Glycerone phosphate (R05378, EC 4.1.2.29). Catalysed by 6-phospho-5-dehydro-2-deoxy-D-gluconate aldolase: fba (FPV25_03350).
* Benzoyl phosphate <=> Benzoate. Benzoyl phosphate + H2O <=> Benzoate + Orthophosphate (R01421, EC 3.6.1.7). Catalysed by acylphosphatase: FPV25_06140.
* L-Homoserine <=> O-Phospho-L-homoserine. ATP + L-Homoserine <=> ADP + O-Phospho-L-homoserine (R01771, EC 2.7.1.39). Catalysed by homoserine kinase: FPV25_04625.
* O-Phospho-L-homoserine <=> L-Threonine. O-Phospho-L-homoserine + H2O <=> L-Threonine + Orthophosphate (R01466, EC 4.2.3.1). Catalysed by threonine synthase: FPV25_02165.
* L-Homoserine <=> L-Aspartate 4-semialdehyde. L-Homoserine + NAD+ <=> L-Aspartate 4-semialdehyde + NADH + H+ (R01773, EC 1.1.1.3). Catalysed by homoserine dehydrogenase: FPV25_04630.
* L-Homoserine <=> L-Aspartate 4-semialdehyde. L-Homoserine + NADP+ <=> L-Aspartate 4-semialdehyde + NADPH + H+ (R01775, EC 1.1.1.3). Catalysed by homoserine dehydrogenase: FPV25_04630.
* L-Homoserine <=> O-Succinyl-L-homoserine. Succinyl-CoA + L-Homoserine <=> CoA + O-Succinyl-L-homoserine (R01777, EC 2.3.1.46). Catalysed by homoserine O-succinyltransferase/O-acetyltransferase: metA (FPV25_04705).
* (S)-Lactate <=> Pyruvate. (S)-Lactate + NAD+ <=> Pyruvate + NADH + H+ (R00703, EC 1.1.1.27). Catalysed by L-lactate dehydrogenase: FPV25_05640, FPV25_08690.
* N-Succinyl-LL-2,6-diaminoheptanedioate <=> LL-2,6-Diaminoheptanedioate. N-Succinyl-LL-2,6-diaminoheptanedioate + H2O <=> Succinate + LL-2,6-Diaminoheptanedioate (R02734, EC 3.5.1.18). Catalysed by succinyl-diaminopimelate desuccinylase: FPV25_02985, FPV25_04885.
* meso-2,6-Diaminoheptanedioate <=> L-Lysine. meso-2,6-Diaminoheptanedioate <=> L-Lysine + CO2 (R00451, EC 4.1.1.20). Catalysed by diaminopimelate decarboxylase: FPV25_01990.
* D-Fructose <=> D-Fructose 1-phosphate. Protein N(pi)-phospho-L-histidine + D-Fructose <=> Protein histidine + D-Fructose 1-phosphate (R03232, EC 2.7.1.202). Catalysed by fructose PTS system EIIBC or EIIC component: FPV25_00940.
* 7-Methyl-3-oxo-6-octenoyl-CoA <=> 5-Methylhex-4-enoyl-CoA + Acetyl-CoA. 7-Methyl-3-oxo-6-octenoyl-CoA + CoA <=> 5-Methylhex-4-enoyl-CoA + Acetyl-CoA (R08091, EC 2.3.1.16). Catalysed by acetyl-CoA acyltransferase: FPV25_02850.
* 5-Methyl-3-oxo-4-hexenoyl-CoA <=> 3-Methylcrotonyl-CoA. 5-Methyl-3-oxo-4-hexenoyl-CoA + CoA <=> 3-Methylcrotonyl-CoA + Acetyl-CoA (R08095, EC 2.3.1.16). Catalysed by acetyl-CoA acyltransferase: FPV25_02850.
* O-Phospho-L-serine <=> 3-Phosphonooxypyruvate. O-Phospho-L-serine + 2-Oxoglutarate <=> 3-Phosphonooxypyruvate + L-Glutamate (R04173, EC 2.6.1.52). Catalysed by phosphoserine aminotransferase: serC (FPV25_07420).
* 2,3,4,5-Tetrahydrodipicolinate <=> (2S,4S)-4-Hydroxy-2,3,4,5-tetrahydrodipicolinate. 2,3,4,5-Tetrahydrodipicolinate + NAD+ + H2O <=> (2S,4S)-4-Hydroxy-2,3,4,5-tetrahydrodipicolinate + NADH + H+ (R04198, EC 1.17.1.8). Catalysed by 4-hydroxy-tetrahydrodipicolinate reductase: FPV25_06375.
* 2,3,4,5-Tetrahydrodipicolinate <=> (2S,4S)-4-Hydroxy-2,3,4,5-tetrahydrodipicolinate. 2,3,4,5-Tetrahydrodipicolinate + NADP+ + H2O <=> (2S,4S)-4-Hydroxy-2,3,4,5-tetrahydrodipicolinate + NADPH + H+ (R04199, EC 1.17.1.8). Catalysed by 4-hydroxy-tetrahydrodipicolinate reductase: FPV25_06375.
* N-Succinyl-LL-2,6-diaminoheptanedioate <=> N-Succinyl-2-L-amino-6-oxoheptanedioate. N-Succinyl-LL-2,6-diaminoheptanedioate + 2-Oxoglutarate <=> N-Succinyl-2-L-amino-6-oxoheptanedioate + L-Glutamate (R04475, EC 2.6.1.17). Catalysed by acetylornithine/N-succinyldiaminopimelate aminotransferase: FPV25_01695.
* 3-Sulfocatechol <=> 2-Hydroxymuconate. 3-Sulfocatechol + Oxygen + H2O <=> 2-Hydroxymuconate + Sulfite (R07795, EC 1.13.11.2). Catalysed by catechol 2,3-dioxygenase: FPV25_08680.
* Chloroacetaldehyde <=> Chloroacetic acid. Chloroacetaldehyde + NAD+ + H2O <=> Chloroacetic acid + NADH + H+ (R05286, EC 1.2.1.3). Catalysed by aldehyde dehydrogenase (NAD+): FPV25_07320.
* Chloroacetic acid <=> Glycolate. Chloroacetic acid + H2O <=> Glycolate + Hydrochloric acid (R05287, EC 3.8.1.2). Catalysed by 2-haloacid dehalogenase: FPV25_00845.
* trans-3-Chloro-2-propene-1-ol <=> trans-3-Chloroallyl aldehyde. trans-3-Chloro-2-propene-1-ol + NAD+ <=> trans-3-Chloroallyl aldehyde + NADH + H+ (R05233, EC 1.1.1.1). Catalysed by S-(hydroxymethyl)glutathione dehydrogenase / alcohol dehydrogenase: FPV25_00180, FPV25_02815.
* trans-3-Chloroallyl aldehyde <=> trans-3-Chloroacrylic acid. trans-3-Chloroallyl aldehyde + H2O <=> trans-3-Chloroacrylic acid + 2 H+ (R05237, EC 1.2.1.3). Catalysed by aldehyde dehydrogenase (NAD+): FPV25_07320.
* cis-3-Chloro-2-propene-1-ol <=> cis-3-Chloroallyl aldehyde. cis-3-Chloro-2-propene-1-ol + NAD+ <=> cis-3-Chloroallyl aldehyde + NADH + H+ (R05234, EC 1.1.1.1). Catalysed by S-(hydroxymethyl)glutathione dehydrogenase / alcohol dehydrogenase: FPV25_00180, FPV25_02815.
* cis-3-Chloroallyl aldehyde <=> cis-3-Chloroacrylic acid. cis-3-Chloroallyl aldehyde + H2O <=> cis-3-Chloroacrylic acid + 2 H+ (R05238, EC 1.2.1.3). Catalysed by aldehyde dehydrogenase (NAD+): FPV25_07320.
* 3-Vinylcatechol <=> 2-Hydroxy-6-oxoocta-2,4,7-trienoate. 3-Vinylcatechol + Oxygen <=> 2-Hydroxy-6-oxoocta-2,4,7-trienoate (R05404, EC 1.13.11.2). Catalysed by catechol 2,3-dioxygenase: FPV25_08680.
* Benzoylacetyl-CoA <=> Benzoyl-CoA. Benzoylacetyl-CoA + CoA <=> Benzoyl-CoA + Acetyl-CoA (R05506, EC 2.3.1.16). Catalysed by acetyl-CoA acyltransferase: FPV25_02850.
* 4-Chlorocatechol <=> 5-Chloro-2-hydroxymuconic semialdehyde. 4-Chlorocatechol + Oxygen <=> 5-Chloro-2-hydroxymuconic semialdehyde (R05406, EC 1.13.11.2). Catalysed by catechol 2,3-dioxygenase: FPV25_08680.
* Lactoyl-CoA <=> (S)-Lactate. Lactoyl-CoA + Acetate <=> (S)-Lactate + Acetyl-CoA (R05508, EC 2.8.3.1). Catalysed by propionate CoA-transferase: FPV25_02875.
* 1-Hydroxymethylnaphthalene <=> 1-Naphthaldehyde. 1-Hydroxymethylnaphthalene + NAD+ <=> 1-Naphthaldehyde + NADH + H+ (R06917, EC 1.1.1.1). Catalysed by S-(hydroxymethyl)glutathione dehydrogenase / alcohol dehydrogenase: FPV25_00180, FPV25_02815.
* (2-Naphthyl)methanol <=> 2-Naphthaldehyde. (2-Naphthyl)methanol + NAD+ <=> 2-Naphthaldehyde + NADH + H+ (R06927, EC 1.1.1.1). Catalysed by S-(hydroxymethyl)glutathione dehydrogenase / alcohol dehydrogenase: FPV25_00180, FPV25_02815.
* 2-Phenylacetamide <=> Phenylacetic acid. 2-Phenylacetamide + H2O <=> Phenylacetic acid + Ammonia (R02540, EC 3.5.1.4). Catalysed by amidase: FPV25_04400.
* Benzamide <=> Benzoate. Benzamide + H2O <=> Benzoate + Ammonia (R05590, EC 3.5.1.4). Catalysed by amidase: FPV25_04400.
* scyllo-Inositol <=> 2,4,6/3,5-Pentahydroxycyclohexanone. scyllo-Inositol + NADP+ <=> 2,4,6/3,5-Pentahydroxycyclohexanone + NADPH + H+ (R09954, EC 1.1.1.-). Catalysed by scyllo-inositol 2-dehydrogenase (NADP+): FPV25_07315, FPV25_09010.
* Methanesulfonic acid <=> Sulfite. Methanesulfonic acid + Reduced FMN + Oxygen <=> FMN + Sulfite + H2O + Formaldehyde (R10206, EC 1.14.14.34, 1.14.14.5). Catalysed by FMN reductase: FPV25_08445, FPV25_08655.
* 3,24-Dioxocholest-4-en-26-oyl-CoA <=> 3-Oxochol-4-en-24-oyl-CoA. 3,24-Dioxocholest-4-en-26-oyl-CoA + CoA <=> 3-Oxochol-4-en-24-oyl-CoA + Propanoyl-CoA (R13467, EC 2.3.1.16). Catalysed by acetyl-CoA acyltransferase: FPV25_02850.
* 3,22-Dioxochol-4-en-24-oyl-CoA <=> 3-Oxopregnene-20-carboxyl-CoA. 3,22-Dioxochol-4-en-24-oyl-CoA + CoA <=> 3-Oxopregnene-20-carboxyl-CoA + Acetyl-CoA (R13471, EC 2.3.1.16). Catalysed by acetyl-CoA acyltransferase: FPV25_02850.
* 3-[(3aS,4S,5R,7aS)-5-Hydroxy-7a-methyl-1-oxooctahydro-1H-inden-4-yl]-3-oxopropanoyl-CoA <=> (3aS,4S,5R,7aS)-5-Hydroxy-7a-methyl-1-oxooctahydro-1H-indene-4-carboxyl-CoA + Acetyl-CoA. 3-[(3aS,4S,5R,7aS)-5-Hydroxy-7a-methyl-1-oxooctahydro-1H-inden-4-yl]-3-oxopropanoyl-CoA + CoA <=> (3aS,4S,5R,7aS)-5-Hydroxy-7a-methyl-1-oxooctahydro-1H-indene-4-carboxyl-CoA + Acetyl-CoA (R13479, EC 2.3.1.16). Catalysed by acetyl-CoA acyltransferase: FPV25_02850.
* 9-Carboxy-6-methyl-3,7-dioxononanoyl-CoA <=> 7-Carboxy-4-methyl-5-oxoheptanoyl-CoA. 9-Carboxy-6-methyl-3,7-dioxononanoyl-CoA + CoA <=> 7-Carboxy-4-methyl-5-oxoheptanoyl-CoA + Acetyl-CoA (R13483, EC 2.3.1.16). Catalysed by acetyl-CoA acyltransferase: FPV25_02850.

Modules complete in this genome
* Pentose phosphate pathway (Pentose phosphate cycle) (M00004)
* Pentose phosphate pathway, oxidative phase, glucose-6P => ribulose-5P (M00006)
* Pentose phosphate pathway, non-oxidative phase, fructose-6P => ribose-5P (M00007)
* Phosphate acetyltransferase-acetate kinase pathway, acetyl-CoA => acetate (M00579)
* Pentose phosphate pathway, archaea, fructose-6P => ribose-5P (M00580)
